One subsystem of AraGEM2010_copy (LucianaMartins26/DielModels), a genome-scale metabolic model of Arabidopsis thaliana: 4 reactions and 2 genes.
The model file names no subsystems; reactions are grouped by the subsystem or pathway that their identifiers have in BiGG, VMH, KEGG or MetaCyc, so a group may be only a fragment of its pathway.

reaction | equation | compartment | EC | gene rule | PMID
hydroxymethylglutaryl-CoA lyase, putative / 3-hydroxy-3-methylglutarate-CoA lyase, putative / HMG-CoA lyase, putative | (S)-3-Hydroxy-3-methylglutaryl-CoA ⇌ Acetoacetate + Acetyl-CoA | c_Day | - | AT2G26800 | -
hydroxymethylglutaryl-CoA synthase / HMG-CoA synthase / 3-hydroxy-3-methylglutaryl coenzyme A synthase | CoA_c + (S)-3-Hydroxy-3-methylglutaryl-CoA ⇌ Acetoacetyl-CoA + Acetyl-CoA + H2O_c | c_Day | - | HMGS | -
hydroxymethylglutaryl-CoA lyase, putative / 3-hydroxy-3-methylglutarate-CoA lyase, putative / HMG-CoA lyase, putative | (S)-3-Hydroxy-3-methylglutaryl-CoA ⇌ Acetoacetate + Acetyl-CoA | c_Night | - | AT2G26800 | -
hydroxymethylglutaryl-CoA synthase / HMG-CoA synthase / 3-hydroxy-3-methylglutaryl coenzyme A synthase | CoA_c + (S)-3-Hydroxy-3-methylglutaryl-CoA ⇌ Acetoacetyl-CoA + Acetyl-CoA + H2O_c | c_Night | - | HMGS | -

Genes: AT2G26800, HMGS

Subsystem: Synthesis and degradation of ketone bodies